Transport reactions in Homo sapiens (part 8 of 22)
Subsystem of blankName (saracardoso/Metabolic_Models), a genome-scale metabolic model of Homo sapiens. It holds 4034 reactions and 586 genes.

1100. MAR05825
   isoleucine [extracellular] + Na+ [extracellular] + threonine [cytosol] -> isoleucine [cytosol] + Na+ [cytosol] + threonine [extracellular]
   Genes: SLC7A6
   Evidence: PMID 14770309, 14770310 Closed in the default model.

1101. MAR05691
   isoleucine [cytosol] + Na+ [extracellular] + phenylalanine [extracellular] -> isoleucine [extracellular] + Na+ [cytosol] + phenylalanine [cytosol]
   Genes: SLC7A6
   Evidence: PMID 14770309, 14770310 Closed in the default model.

1102. MAR05826
   homoserine [cytosol] + isoleucine [extracellular] + Na+ [extracellular] -> homoserine [extracellular] + isoleucine [cytosol] + Na+ [cytosol]
   Genes: SLC7A6
   Evidence: PMID 14770309, 14770310 Closed in the default model.

1103. MAR05806
   homoserine [extracellular] + leucine [cytosol] + Na+ [extracellular] -> homoserine [cytosol] + leucine [extracellular] + Na+ [cytosol]
   Genes: SLC7A6
   Evidence: PMID 14770309, 14770310 Closed in the default model.

1104. MAR05573
   homoserine [cytosol] + valine [extracellular] -> homoserine [extracellular] + valine [cytosol]
   Genes: SLC7A5
   Evidence: PMID 14770309, 14770310 Closed in the default model.

1105. MAR05807
   homoserine [extracellular] + Na+ [extracellular] + proline [cytosol] -> homoserine [cytosol] + Na+ [cytosol] + proline [extracellular]
   Genes: SLC7A6
   Evidence: PMID 14770309, 14770310 Closed in the default model.

1106. MAR05575
   homoserine [cytosol] + threonine [extracellular] -> homoserine [extracellular] + threonine [cytosol]
   Genes: SLC7A5
   Evidence: PMID 14770309, 14770310 Closed in the default model.

1107. MAR05809
   homoserine [extracellular] + Na+ [extracellular] + valine [cytosol] -> homoserine [cytosol] + Na+ [cytosol] + valine [extracellular]
   Genes: SLC7A6
   Evidence: PMID 14770309, 14770310 Closed in the default model.

1108. MAR05645
   homoserine [cytosol] + Na+ [extracellular] + serine [extracellular] -> homoserine [extracellular] + Na+ [cytosol] + serine [cytosol]
   Genes: SLC7A6 or SLC7A5
   Evidence: PMID 14770309, 14770310 Closed in the default model.

1109. MAR05810
   homoserine [extracellular] + Na+ [extracellular] + threonine [cytosol] -> homoserine [cytosol] + Na+ [cytosol] + threonine [extracellular]
   Genes: SLC7A6
   Evidence: PMID 14770309, 14770310 Closed in the default model.

1110. MAR05660
   homoserine [cytosol] + methionine [extracellular] + Na+ [extracellular] -> homoserine [extracellular] + methionine [cytosol] + Na+ [cytosol]
   Genes: SLC7A6 or SLC7A5
   Evidence: PMID 14770309, 14770310 Closed in the default model.

1111. MAR05811
   homoserine [extracellular] + isoleucine [cytosol] + Na+ [extracellular] -> homoserine [cytosol] + isoleucine [extracellular] + Na+ [cytosol]
   Genes: SLC7A6
   Evidence: PMID 14770309, 14770310 Closed in the default model.

1112. MAR05675
   homoserine [cytosol] + Na+ [extracellular] + tryptophan [extracellular] -> homoserine [extracellular] + Na+ [cytosol] + tryptophan [cytosol]
   Genes: SLC7A6 or SLC7A5
   Evidence: PMID 14770309, 14770310 Closed in the default model.

1113. MAR05897
   homoserine [extracellular] + lysine [cytosol] + Na+ [extracellular] -> homoserine [cytosol] + lysine [extracellular] + Na+ [cytosol]
   Genes: SLC7A6
   Evidence: PMID 14770309, 14770310 Closed in the default model.

1114. MAR05690
   homoserine [cytosol] + Na+ [extracellular] + phenylalanine [extracellular] -> homoserine [extracellular] + Na+ [cytosol] + phenylalanine [cytosol]
   Genes: SLC7A6
   Evidence: PMID 14770309, 14770310 Closed in the default model.

1115. MAR05899
   homoserine [extracellular] + Na+ [extracellular] + ornithine [cytosol] -> homoserine [cytosol] + Na+ [cytosol] + ornithine [extracellular]
   Genes: SLC7A6
   Evidence: PMID 14770309, 14770310 Closed in the default model.

1116. MAR05705
   homoserine [cytosol] + Na+ [extracellular] + tyrosine [extracellular] -> homoserine [extracellular] + Na+ [cytosol] + tyrosine [cytosol]
   Genes: SLC7A6
   Evidence: PMID 14770309, 14770310 Closed in the default model.

1117. MAR06379
   homoserine [extracellular] + Na+ [extracellular] -> homoserine [cytosol] + Na+ [cytosol]
   Genes: SLC7A2 or SLC7A1 or SLC7A3
   Evidence: PMID 12845534, 10823827, 11452978, 15632147 Closed in the default model.

1118. MAR05735
   homoserine [cytosol] + leucine [extracellular] + Na+ [extracellular] -> homoserine [extracellular] + leucine [cytosol] + Na+ [cytosol]
   Genes: SLC7A6
   Evidence: PMID 14770309, 14770310 Closed in the default model.

1119. MAR06383
   H+ [cytosol] + homoserine [extracellular] + Na+ [extracellular] -> H+ [extracellular] + homoserine [cytosol] + Na+ [cytosol]
   Genes: SLC7A2 or SLC7A1 or SLC7A3
   Evidence: PMID 12845534 Closed in the default model.

1120. MAR05750
   homoserine [cytosol] + Na+ [extracellular] + proline [extracellular] -> homoserine [extracellular] + Na+ [cytosol] + proline [cytosol]
   Genes: SLC7A6
   Evidence: PMID 14770309, 14770310 Closed in the default model.

1121. MAR05527
   proline [cytosol] + tryptophan [extracellular] -> proline [extracellular] + tryptophan [cytosol]
   Genes: SLC7A5 or ABCA1
   Evidence: PMID 14770309, 14770310 Closed in the default model.

1122. MAR05536
   phenylalanine [cytosol] + proline [extracellular] -> phenylalanine [extracellular] + proline [cytosol]
   Genes: SLC7A5 or ABCA1
   Evidence: PMID 14770309, 14770310 Closed in the default model.

1123. MAR05319
   Na+ [extracellular] + phenylalanine [extracellular] -> Na+ [cytosol] + phenylalanine [cytosol]
   Genes: SLC7A2 or SLC38A1 or SLC38A2 or SLC38A4 or SLC7A1 or SLC7A3 or SLC6A19 or SLC6A14 Closed in the default model.

1124. MAR05082
   phenylalanine [cytosol] -> phenylalanine [extracellular]
   Genes: (SLC7A8 and SLC3A2) or SLC7A2 or SLC7A5 or SLC16A10 or SLC36A1 or SLC7A1 or SLC43A1 or SLC7A7 or SLC7A3 or SLC43A2
   Evidence: PMID 12930836, 16288981, 911815, 10049700, 10574970, 11389679, 11557028, 11564694, 12824232, 14574404 Closed in the default model.

1125. MAR05513
   methionine [cytosol] + phenylalanine [extracellular] -> methionine [extracellular] + phenylalanine [cytosol]
   Genes: SLC7A5
   Evidence: PMID 14770309, 14770310 Closed in the default model.

1126. MAR05650
   methionine [extracellular] + Na+ [extracellular] + serine [cytosol] -> methionine [cytosol] + Na+ [cytosol] + serine [extracellular]
   Genes: SLC7A6 or SLC7A5
   Evidence: PMID 14770309, 14770310 Closed in the default model.

1127. MAR05512
   methionine [cytosol] + tryptophan [extracellular] -> methionine [extracellular] + tryptophan [cytosol]
   Genes: SLC7A5
   Evidence: PMID 14770309, 14770310 Closed in the default model.

1128. MAR05651
   methionine [extracellular] + Na+ [extracellular] + tryptophan [cytosol] -> methionine [cytosol] + Na+ [cytosol] + tryptophan [extracellular]
   Genes: SLC7A6 or SLC7A5
   Evidence: PMID 14770309, 14770310 Closed in the default model.

1129. MAR05514
   methionine [cytosol] + tyrosine [extracellular] -> methionine [extracellular] + tyrosine [cytosol]
   Genes: SLC7A5
   Evidence: PMID 14770309, 14770310 Closed in the default model.

1130. MAR05652
   methionine [extracellular] + Na+ [extracellular] + phenylalanine [cytosol] -> methionine [cytosol] + Na+ [cytosol] + phenylalanine [extracellular]
   Genes: SLC7A6 or SLC7A5
   Evidence: PMID 14770309, 14770310 Closed in the default model.

1131. MAR05519
   methionine [cytosol] + valine [extracellular] -> methionine [extracellular] + valine [cytosol]
   Genes: SLC7A5
   Evidence: PMID 14770309, 14770310 Closed in the default model.

1132. MAR05653
   methionine [extracellular] + Na+ [extracellular] + tyrosine [cytosol] -> methionine [cytosol] + Na+ [cytosol] + tyrosine [extracellular]
   Genes: SLC7A6 or SLC7A5
   Evidence: PMID 14770309, 14770310 Closed in the default model.

1133. MAR05520
   methionine [cytosol] + threonine [extracellular] -> methionine [extracellular] + threonine [cytosol]
   Genes: SLC7A5
   Evidence: PMID 14770309, 14770310 Closed in the default model.

1134. MAR05655
   leucine [cytosol] + methionine [extracellular] + Na+ [extracellular] -> leucine [extracellular] + methionine [cytosol] + Na+ [cytosol]
   Genes: SLC7A6 or SLC7A5
   Evidence: PMID 14770309, 14770310 Closed in the default model.

1135. MAR05725
   leucine [extracellular] + Na+ [extracellular] + serine [cytosol] -> leucine [cytosol] + Na+ [cytosol] + serine [extracellular]
   Genes: SLC7A6
   Evidence: PMID 14770309, 14770310 Closed in the default model.

1136. MAR05526
   leucine [cytosol] + tryptophan [extracellular] -> leucine [extracellular] + tryptophan [cytosol]
   Genes: SLC7A5
   Evidence: PMID 14770309, 14770310 Closed in the default model.

1137. MAR05726
   leucine [extracellular] + methionine [cytosol] + Na+ [extracellular] -> leucine [cytosol] + methionine [extracellular] + Na+ [cytosol]
   Genes: SLC7A6
   Evidence: PMID 14770309, 14770310 Closed in the default model.

1138. MAR05535
   leucine [cytosol] + phenylalanine [extracellular] -> leucine [extracellular] + phenylalanine [cytosol]
   Genes: SLC7A5 or ABCA1
   Evidence: PMID 14770309, 14770310 Closed in the default model.

1139. MAR05727
   leucine [extracellular] + Na+ [extracellular] + tryptophan [cytosol] -> leucine [cytosol] + Na+ [cytosol] + tryptophan [extracellular]
   Genes: SLC7A6
   Evidence: PMID 14770309, 14770310 Closed in the default model.

1140. MAR05543
   leucine [cytosol] + tyrosine [extracellular] -> leucine [extracellular] + tyrosine [cytosol]
   Genes: SLC7A5
   Evidence: PMID 14770309, 14770310 Closed in the default model.

1141. MAR05728
   leucine [extracellular] + Na+ [extracellular] + phenylalanine [cytosol] -> leucine [cytosol] + Na+ [cytosol] + phenylalanine [extracellular]
   Genes: SLC7A6
   Evidence: PMID 14770309, 14770310 Closed in the default model.

1142. MAR05557
   leucine [cytosol] + proline [extracellular] -> leucine [extracellular] + proline [cytosol]
   Genes: SLC7A5
   Evidence: PMID 14770309, 14770310 Closed in the default model.

1143. MAR05729
   leucine [extracellular] + Na+ [extracellular] + tyrosine [cytosol] -> leucine [cytosol] + Na+ [cytosol] + tyrosine [extracellular]
   Genes: SLC7A6
   Evidence: PMID 14770309, 14770310 Closed in the default model.

1144. MAR05559
   leucine [cytosol] + valine [extracellular] -> leucine [extracellular] + valine [cytosol]
   Genes: SLC7A5
   Evidence: PMID 14770309, 14770310 Closed in the default model.

1145. MAR05731
   leucine [extracellular] + Na+ [extracellular] + proline [cytosol] -> leucine [cytosol] + Na+ [cytosol] + proline [extracellular]
   Genes: SLC7A6
   Evidence: PMID 14770309, 14770310 Closed in the default model.

1146. MAR05560
   leucine [cytosol] + threonine [extracellular] -> leucine [extracellular] + threonine [cytosol]
   Genes: SLC7A5
   Evidence: PMID 14770309, 14770310 Closed in the default model.

1147. MAR05733
   leucine [extracellular] + Na+ [extracellular] + valine [cytosol] -> leucine [cytosol] + Na+ [cytosol] + valine [extracellular]
   Genes: SLC7A6
   Evidence: PMID 14770309, 14770310 Closed in the default model.

1148. MAR05640
   leucine [cytosol] + Na+ [extracellular] + serine [extracellular] -> leucine [extracellular] + Na+ [cytosol] + serine [cytosol]
   Genes: SLC7A6 or SLC7A5
   Evidence: PMID 14770309, 14770310 Closed in the default model.

1149. MAR05734
   leucine [extracellular] + Na+ [extracellular] + threonine [cytosol] -> leucine [cytosol] + Na+ [cytosol] + threonine [extracellular]
   Genes: SLC7A6
   Evidence: PMID 14770309, 14770310 Closed in the default model.

1150. MAR05670
   leucine [cytosol] + Na+ [extracellular] + tryptophan [extracellular] -> leucine [extracellular] + Na+ [cytosol] + tryptophan [cytosol]
   Genes: SLC7A6 or SLC7A5
   Evidence: PMID 14770309, 14770310 Closed in the default model.

1151. MAR05736
   isoleucine [cytosol] + leucine [extracellular] + Na+ [extracellular] -> isoleucine [extracellular] + leucine [cytosol] + Na+ [cytosol]
   Genes: SLC7A6
   Evidence: PMID 14770309, 14770310 Closed in the default model.

1152. MAR05902
   isoleucine [extracellular] + lysine [cytosol] + Na+ [extracellular] -> isoleucine [cytosol] + lysine [extracellular] + Na+ [cytosol]
   Genes: SLC7A6
   Evidence: PMID 14770309, 14770310 Closed in the default model.

1153. MAR05706
   isoleucine [cytosol] + Na+ [extracellular] + tyrosine [extracellular] -> isoleucine [extracellular] + Na+ [cytosol] + tyrosine [cytosol]
   Genes: SLC7A6
   Evidence: PMID 14770309, 14770310 Closed in the default model.

1154. MAR05904
   isoleucine [extracellular] + Na+ [extracellular] + ornithine [cytosol] -> isoleucine [cytosol] + Na+ [cytosol] + ornithine [extracellular]
   Genes: SLC7A6
   Evidence: PMID 14770309, 14770310 Closed in the default model.

1155. MAR05751
   isoleucine [cytosol] + Na+ [extracellular] + proline [extracellular] -> isoleucine [extracellular] + Na+ [cytosol] + proline [cytosol]
   Genes: SLC7A6
   Evidence: PMID 14770309, 14770310 Closed in the default model.

1156. MAR09594
   chloride [extracellular] + isoleucine [extracellular] + 2 Na+ [extracellular] -> chloride [cytosol] + isoleucine [cytosol] + 2 Na+ [cytosol]
   Genes: SLC6A9 or SLC6A14 Closed in the default model.

1157. MAR05781
   isoleucine [cytosol] + Na+ [extracellular] + valine [extracellular] -> isoleucine [extracellular] + Na+ [cytosol] + valine [cytosol]
   Genes: SLC7A6
   Evidence: PMID 14770309, 14770310 Closed in the default model.

1158. Iso-Leucine Transport by B0At3 (MAR09891)
   chloride [extracellular] + isoleucine [extracellular] + Na+ [extracellular] -> chloride [cytosol] + isoleucine [cytosol] + Na+ [cytosol]
   Genes: CLTRN and SLC6A18 Closed in the default model.

1159. MAR05796
   isoleucine [cytosol] + Na+ [extracellular] + threonine [extracellular] -> isoleucine [extracellular] + Na+ [cytosol] + threonine [cytosol]
   Genes: SLC7A6
   Evidence: PMID 14770309, 14770310

1160. MAR05530
   threonine [cytosol] + tryptophan [extracellular] -> threonine [extracellular] + tryptophan [cytosol]
   Genes: SLC7A5 or ABCA1
   Evidence: PMID 14770309, 14770310 Closed in the default model.

1161. MAR05091
   threonine [extracellular] -> threonine [cytosol]
   Genes: (SLC7A8 and SLC3A2) or SLC7A2 or SLC7A5 or SLC36A1 or SLC7A10 or SLC7A1 or SLC43A1 or SLC7A7 or SLC7A3 or SLC43A2
   Evidence: PMID 12930836, 16288981, 911815, 10049700, 10574970, 11389679, 11557028, 11564694, 12824232, 14574404 Closed in the default model.

1162. MAR05547
   threonine [cytosol] + tyrosine [extracellular] -> threonine [extracellular] + tyrosine [cytosol]
   Genes: SLC7A5 or SLC4A5
   Evidence: PMID 14770309, 14770310 Closed in the default model.

1163. MAR05326
   Na+ [extracellular] + threonine [extracellular] -> Na+ [cytosol] + threonine [cytosol]
   Genes: SLC6A15 or SLC38A1 or SLC38A2 or SLC38A4 or SLC6A14
   Evidence: PMID 12845534, 10823827, 11452978, 15632147 Closed in the default model.

1164. MAR05572
   threonine [cytosol] + valine [extracellular] -> threonine [extracellular] + valine [cytosol]
   Genes: SLC7A5
   Evidence: PMID 14770309, 14770310 Closed in the default model.

1165. MAR05509
   serine [cytosol] + threonine [extracellular] -> serine [extracellular] + threonine [cytosol]
   Genes: SLC7A5
   Evidence: PMID 14770309, 14770310 Closed in the default model.

1166. MAR05079
   serine [extracellular] -> serine [cytosol]
   Genes: (SLC7A8 and SLC3A2) or SLC7A2 or SLC7A5 or SLC36A1 or SLC7A10 or SLC7A1 or SLC43A1 or SLC7A7 or SLC7A3 or SLC43A2
   Evidence: PMID 12930836, 16288981, 911815, 10049700, 10574970, 11389679, 11557028, 11564694, 12824232, 14574404 Closed in the default model.

1167. MAR05501
   serine [cytosol] + tryptophan [extracellular] -> serine [extracellular] + tryptophan [cytosol]
   Genes: SLC7A5
   Evidence: PMID 14770309, 14770310 Closed in the default model.

1168. MAR05502
   phenylalanine [cytosol] + serine [extracellular] -> phenylalanine [extracellular] + serine [cytosol]
   Genes: SLC7A5
   Evidence: PMID 14770309, 14770310 Closed in the default model.

1169. MAR05680
   Na+ [extracellular] + phenylalanine [extracellular] + serine [cytosol] -> Na+ [cytosol] + phenylalanine [cytosol] + serine [extracellular]
   Genes: SLC7A6
   Evidence: PMID 14770309, 14770310 Closed in the default model.

1170. MAR05523
   phenylalanine [cytosol] + tryptophan [extracellular] -> phenylalanine [extracellular] + tryptophan [cytosol]
   Genes: SLC7A5
   Evidence: PMID 14770309, 14770310 Closed in the default model.

1171. MAR05681
   methionine [cytosol] + Na+ [extracellular] + phenylalanine [extracellular] -> methionine [extracellular] + Na+ [cytosol] + phenylalanine [cytosol]
   Genes: SLC7A6
   Evidence: PMID 14770309, 14770310 Closed in the default model.

1172. MAR05656
   methionine [extracellular] + Na+ [extracellular] + proline [cytosol] -> methionine [cytosol] + Na+ [cytosol] + proline [extracellular]
   Genes: SLC7A6 or SLC7A5
   Evidence: PMID 14770309, 14770310 Closed in the default model.

1173. MAR05635
   methionine [cytosol] + Na+ [extracellular] + serine [extracellular] -> methionine [extracellular] + Na+ [cytosol] + serine [cytosol]
   Genes: SLC7A6 or SLC7A5
   Evidence: PMID 14770309, 14770310 Closed in the default model.

1174. MAR05658
   methionine [extracellular] + Na+ [extracellular] + valine [cytosol] -> methionine [cytosol] + Na+ [cytosol] + valine [extracellular]
   Genes: SLC7A6 or SLC7A5
   Evidence: PMID 14770309, 14770310 Closed in the default model.

1175. MAR05666
   methionine [cytosol] + Na+ [extracellular] + tryptophan [extracellular] -> methionine [extracellular] + Na+ [cytosol] + tryptophan [cytosol]
   Genes: SLC7A6 or SLC7A5
   Evidence: PMID 14770309, 14770310 Closed in the default model.

1176. MAR05659
   methionine [extracellular] + Na+ [extracellular] + threonine [cytosol] -> methionine [cytosol] + Na+ [cytosol] + threonine [extracellular]
   Genes: SLC7A6 or SLC7A5
   Evidence: PMID 14770309, 14770310 Closed in the default model.

1177. MAR05696
   methionine [cytosol] + Na+ [extracellular] + tyrosine [extracellular] -> methionine [extracellular] + Na+ [cytosol] + tyrosine [cytosol]
   Genes: SLC7A6
   Evidence: PMID 14770309, 14770310 Closed in the default model.

1178. MAR05847
   lysine [cytosol] + methionine [extracellular] + Na+ [extracellular] -> lysine [extracellular] + methionine [cytosol] + Na+ [cytosol]
   Genes: SLC7A6
   Evidence: PMID 14770309, 14770310 Closed in the default model.

1179. MAR05908
   alanine [cytosol] + lysine [extracellular] -> alanine [extracellular] + lysine [cytosol]
   Genes: SLC7A9 and SLC7A6 and SLC3A1
   Evidence: PMID 14770309, 14770310 Closed in the default model.

1180. MAR05852
   lysine [cytosol] + Na+ [extracellular] + tryptophan [extracellular] -> lysine [extracellular] + Na+ [cytosol] + tryptophan [cytosol]
   Genes: SLC7A6
   Evidence: PMID 14770309, 14770310 Closed in the default model.

1181. MAR05909
   glutamine [cytosol] + lysine [extracellular] -> glutamine [extracellular] + lysine [cytosol]
   Genes: SLC7A9 and SLC7A6 and SLC3A1
   Evidence: PMID 14770309, 14770310 Closed in the default model.

1182. MAR05857
   lysine [cytosol] + Na+ [extracellular] + phenylalanine [extracellular] -> lysine [extracellular] + Na+ [cytosol] + phenylalanine [cytosol]
   Genes: SLC7A6
   Evidence: PMID 14770309, 14770310 Closed in the default model.

1183. MAR05910
   lysine [extracellular] + serine [cytosol] -> lysine [cytosol] + serine [extracellular]
   Genes: SLC7A9 and SLC7A6 and SLC3A1
   Evidence: PMID 14770309, 14770310 Closed in the default model.

1184. MAR05862
   lysine [cytosol] + Na+ [extracellular] + tyrosine [extracellular] -> lysine [extracellular] + Na+ [cytosol] + tyrosine [cytosol]
   Genes: SLC7A6
   Evidence: PMID 14770309, 14770310 Closed in the default model.

1185. MAR05911
   lysine [extracellular] + methionine [cytosol] -> lysine [cytosol] + methionine [extracellular]
   Genes: SLC7A9 and SLC7A6 and SLC3A1
   Evidence: PMID 14770309, 14770310 Closed in the default model.

1186. MAR05872
   leucine [extracellular] + lysine [cytosol] + Na+ [extracellular] -> leucine [cytosol] + lysine [extracellular] + Na+ [cytosol]
   Genes: SLC7A6
   Evidence: PMID 14770309, 14770310 Closed in the default model.

1187. MAR05685
   leucine [cytosol] + Na+ [extracellular] + phenylalanine [extracellular] -> leucine [extracellular] + Na+ [cytosol] + phenylalanine [cytosol]
   Genes: SLC7A6
   Evidence: PMID 14770309, 14770310 Closed in the default model.

1188. MAR05874
   leucine [extracellular] + Na+ [extracellular] + ornithine [cytosol] -> leucine [cytosol] + Na+ [cytosol] + ornithine [extracellular]
   Genes: SLC7A6
   Evidence: PMID 14770309, 14770310 Closed in the default model.

1189. MAR05700
   leucine [cytosol] + Na+ [extracellular] + tyrosine [extracellular] -> leucine [extracellular] + Na+ [cytosol] + tyrosine [cytosol]
   Genes: SLC7A6
   Evidence: PMID 14770309, 14770310 Closed in the default model.

1190. MAR09595
   chloride [extracellular] + leucine [extracellular] + 2 Na+ [extracellular] -> chloride [cytosol] + leucine [cytosol] + 2 Na+ [cytosol]
   Genes: SLC6A9 or SLC6A14 Closed in the default model.

1191. MAR05746
   leucine [cytosol] + Na+ [extracellular] + proline [extracellular] -> leucine [extracellular] + Na+ [cytosol] + proline [cytosol]
   Genes: SLC7A6
   Evidence: PMID 14770309, 14770310 Closed in the default model.

1192. Transport of L-Kynurenine (MAR09403), EC 5.1.3.1
   leucine [cytosol] + kynurenine [extracellular] <-> kynurenine [cytosol] + leucine [extracellular]
   Genes: SLC43A1

1193. Transport of L-Kynurenine (MAR09402)
   phenylalanine [cytosol] + kynurenine [extracellular] <-> kynurenine [cytosol] + phenylalanine [extracellular]
   Genes: SLC7A8

1194. MAR05682
   Na+ [extracellular] + phenylalanine [extracellular] + tryptophan [cytosol] -> Na+ [cytosol] + phenylalanine [cytosol] + tryptophan [extracellular]
   Genes: SLC7A6
   Evidence: PMID 14770309, 14770310 Closed in the default model.

1195. MAR05533
   phenylalanine [cytosol] + tyrosine [extracellular] -> phenylalanine [extracellular] + tyrosine [cytosol]
   Genes: SLC7A5 or ABCA1
   Evidence: PMID 14770309, 14770310 Closed in the default model.

1196. MAR05683
   Na+ [extracellular] + phenylalanine [extracellular] + tyrosine [cytosol] -> Na+ [cytosol] + phenylalanine [cytosol] + tyrosine [extracellular]
   Genes: SLC7A6
   Evidence: PMID 14770309, 14770310 Closed in the default model.

1197. MAR05538
   phenylalanine [cytosol] + valine [extracellular] -> phenylalanine [extracellular] + valine [cytosol]
   Genes: SLC7A5 or ABCA1
   Evidence: PMID 14770309, 14770310 Closed in the default model.

1198. MAR05686
   Na+ [extracellular] + phenylalanine [extracellular] + proline [cytosol] -> Na+ [cytosol] + phenylalanine [cytosol] + proline [extracellular]
   Genes: SLC7A6
   Evidence: PMID 14770309, 14770310 Closed in the default model.

1199. MAR05539
   phenylalanine [cytosol] + threonine [extracellular] -> phenylalanine [extracellular] + threonine [cytosol]
   Genes: SLC7A5 or ABCA1
   Evidence: PMID 14770309, 14770310 Closed in the default model.

1200. MAR05688
   Na+ [extracellular] + phenylalanine [extracellular] + valine [cytosol] -> Na+ [cytosol] + phenylalanine [cytosol] + valine [extracellular]
   Genes: SLC7A6
   Evidence: PMID 14770309, 14770310 Closed in the default model.

1201. MAR05637
   Na+ [extracellular] + phenylalanine [cytosol] + serine [extracellular] -> Na+ [cytosol] + phenylalanine [extracellular] + serine [cytosol]
   Genes: SLC7A6 or SLC7A5
   Evidence: PMID 14770309, 14770310 Closed in the default model.

1202. MAR05689
   Na+ [extracellular] + phenylalanine [extracellular] + threonine [cytosol] -> Na+ [cytosol] + phenylalanine [cytosol] + threonine [extracellular]
   Genes: SLC7A6
   Evidence: PMID 14770309, 14770310 Closed in the default model.

1203. MAR05667
   Na+ [extracellular] + phenylalanine [cytosol] + tryptophan [extracellular] -> Na+ [cytosol] + phenylalanine [extracellular] + tryptophan [cytosol]
   Genes: SLC7A6 or SLC7A5
   Evidence: PMID 14770309, 14770310 Closed in the default model.

1204. MAR05859
   Na+ [extracellular] + ornithine [cytosol] + phenylalanine [extracellular] -> Na+ [cytosol] + ornithine [extracellular] + phenylalanine [cytosol]
   Genes: SLC7A6
   Evidence: PMID 14770309, 14770310 Closed in the default model.

1205. MAR05940
   alanine [cytosol] + ornithine [extracellular] -> alanine [extracellular] + ornithine [cytosol]
   Genes: SLC7A9 and SLC7A6 and SLC3A1
   Evidence: PMID 14770309, 14770310 Closed in the default model.

1206. MAR05854
   Na+ [extracellular] + ornithine [cytosol] + tryptophan [extracellular] -> Na+ [cytosol] + ornithine [extracellular] + tryptophan [cytosol]
   Genes: SLC7A6
   Evidence: PMID 14770309, 14770310 Closed in the default model.

1207. MAR05941
   glutamine [cytosol] + ornithine [extracellular] -> glutamine [extracellular] + ornithine [cytosol]
   Genes: SLC7A9 and SLC7A6 and SLC3A1
   Evidence: PMID 14770309, 14770310 Closed in the default model.

1208. MAR05864
   Na+ [extracellular] + ornithine [cytosol] + tyrosine [extracellular] -> Na+ [cytosol] + ornithine [extracellular] + tyrosine [cytosol]
   Genes: SLC7A6
   Evidence: PMID 14770309, 14770310 Closed in the default model.

1209. MAR05942
   ornithine [extracellular] + serine [cytosol] -> ornithine [cytosol] + serine [extracellular]
   Genes: SLC7A9 and SLC7A6 and SLC3A1
   Evidence: PMID 14770309, 14770310 Closed in the default model.

1210. MAR05879
   Na+ [extracellular] + ornithine [cytosol] + proline [extracellular] -> Na+ [cytosol] + ornithine [extracellular] + proline [cytosol]
   Genes: SLC7A6
   Evidence: PMID 14770309, 14770310 Closed in the default model.

1211. MAR05943
   methionine [cytosol] + ornithine [extracellular] -> methionine [extracellular] + ornithine [cytosol]
   Genes: SLC7A9 and SLC7A6 and SLC3A1
   Evidence: PMID 14770309, 14770310 Closed in the default model.

1212. MAR09597
   chloride [extracellular] + methionine [extracellular] + 2 Na+ [extracellular] -> chloride [cytosol] + methionine [cytosol] + 2 Na+ [cytosol]
   Genes: SLC6A9 or SLC6A14 Closed in the default model.

1213. MAR05741
   methionine [cytosol] + Na+ [extracellular] + proline [extracellular] -> methionine [extracellular] + Na+ [cytosol] + proline [cytosol]
   Genes: SLC7A6
   Evidence: PMID 14770309, 14770310 Closed in the default model.

1214. Transport of Methionine by Y+Lat1 Or Y+Lat2 with Symporter of H (MAR07153)
   arginine [cytosol] + H+ [extracellular] + methionine [extracellular] -> arginine [extracellular] + H+ [cytosol] + methionine [cytosol]
   Genes: (SLC7A6 and SLC3A2) or (SLC7A7 and SLC3A2)
   Evidence: PMID 11546643, 18195088

1215. MAR05771
   methionine [cytosol] + Na+ [extracellular] + valine [extracellular] -> methionine [extracellular] + Na+ [cytosol] + valine [cytosol]
   Genes: SLC7A6
   Evidence: PMID 14770309, 14770310 Closed in the default model.

1216. Methionine Transport by B0At3 (MAR09895)
   chloride [extracellular] + methionine [extracellular] + Na+ [extracellular] -> chloride [cytosol] + methionine [cytosol] + Na+ [cytosol]
   Genes: CLTRN and SLC6A18 Closed in the default model.

1217. MAR05786
   methionine [cytosol] + Na+ [extracellular] + threonine [extracellular] -> methionine [extracellular] + Na+ [cytosol] + threonine [cytosol]
   Genes: SLC7A6
   Evidence: PMID 14770309, 14770310 Closed in the default model.

1218. MAR05644
   Na+ [extracellular] + serine [extracellular] + threonine [cytosol] -> Na+ [cytosol] + serine [cytosol] + threonine [extracellular]
   Genes: SLC7A6 or SLC1A5 or SLC1A4
   Evidence: PMID 14770309, 14770310 Closed in the default model.

1219. MAR05503
   serine [cytosol] + tyrosine [extracellular] -> serine [extracellular] + tyrosine [cytosol]
   Genes: SLC7A5
   Evidence: PMID 14770309, 14770310 Closed in the default model.

1220. MAR05636
   Na+ [extracellular] + serine [extracellular] + tryptophan [cytosol] -> Na+ [cytosol] + serine [cytosol] + tryptophan [extracellular]
   Genes: SLC7A6 or SLC7A5
   Evidence: PMID 14770309, 14770310 Closed in the default model.

1221. MAR05508
   serine [cytosol] + valine [extracellular] -> serine [extracellular] + valine [cytosol]
   Genes: SLC7A5
   Evidence: PMID 14770309, 14770310 Closed in the default model.

1222. MAR05638
   Na+ [extracellular] + serine [extracellular] + tyrosine [cytosol] -> Na+ [cytosol] + serine [cytosol] + tyrosine [extracellular]
   Genes: SLC7A6 or SLC7A5
   Evidence: PMID 14770309, 14770310 Closed in the default model.

1223. MAR05665
   Na+ [extracellular] + serine [cytosol] + tryptophan [extracellular] -> Na+ [cytosol] + serine [extracellular] + tryptophan [cytosol]
   Genes: SLC7A6 or SLC7A5
   Evidence: PMID 14770309, 14770310 Closed in the default model.

1224. MAR05641
   Na+ [extracellular] + proline [cytosol] + serine [extracellular] -> Na+ [cytosol] + proline [extracellular] + serine [cytosol]
   Genes: SLC7A6 or SLC7A5
   Evidence: PMID 14770309, 14770310 Closed in the default model.

1225. MAR05740
   Na+ [extracellular] + proline [extracellular] + serine [cytosol] -> Na+ [cytosol] + proline [cytosol] + serine [extracellular]
   Genes: SLC7A6
   Evidence: PMID 14770309, 14770310 Closed in the default model.

1226. MAR05544
   proline [cytosol] + tyrosine [extracellular] -> proline [extracellular] + tyrosine [cytosol]
   Genes: SLC7A5
   Evidence: PMID 14770309, 14770310 Closed in the default model.

1227. MAR05742
   Na+ [extracellular] + proline [extracellular] + tryptophan [cytosol] -> Na+ [cytosol] + proline [cytosol] + tryptophan [extracellular]
   Genes: SLC7A6
   Evidence: PMID 14770309, 14770310 Closed in the default model.

1228. MAR05564
   proline [cytosol] + valine [extracellular] -> proline [extracellular] + valine [cytosol]
   Genes: SLC7A5
   Evidence: PMID 14770309, 14770310 Closed in the default model.

1229. MAR05743
   Na+ [extracellular] + phenylalanine [cytosol] + proline [extracellular] -> Na+ [cytosol] + phenylalanine [extracellular] + proline [cytosol]
   Genes: SLC7A6
   Evidence: PMID 14770309, 14770310 Closed in the default model.

1230. Transport of L-Phenylalanine by Atb0 Transporter (MAR07179)
   chloride [extracellular] + 2 Na+ [extracellular] + phenylalanine [extracellular] -> chloride [cytosol] + 2 Na+ [cytosol] + phenylalanine [cytosol]
   Genes: SLC6A14
   Evidence: PMID 18195088 Closed in the default model.

1231. MAR05698
   Na+ [extracellular] + phenylalanine [cytosol] + tyrosine [extracellular] -> Na+ [cytosol] + phenylalanine [extracellular] + tyrosine [cytosol]
   Genes: SLC7A6
   Evidence: PMID 14770309, 14770310 Closed in the default model.

1232. Transport of Phenylalanine by Y+Lat1 Or Y+Lat2 with Symport of H (MAR07189)
   arginine [cytosol] + H+ [extracellular] + phenylalanine [extracellular] -> arginine [extracellular] + H+ [cytosol] + phenylalanine [cytosol]
   Genes: (SLC7A6 and SLC3A2) or (SLC7A7 and SLC3A2)
   Evidence: PMID 11546643, 18195088

1233. MAR05773
   Na+ [extracellular] + phenylalanine [cytosol] + valine [extracellular] -> Na+ [cytosol] + phenylalanine [extracellular] + valine [cytosol]
   Genes: SLC7A6
   Evidence: PMID 14770309, 14770310 Closed in the default model.

1234. Phenylalanine Transport by B0At3 (MAR09898)
   chloride [extracellular] + Na+ [extracellular] + phenylalanine [extracellular] -> chloride [cytosol] + Na+ [cytosol] + phenylalanine [cytosol]
   Genes: CLTRN and SLC6A18 Closed in the default model.

1235. MAR05788
   Na+ [extracellular] + phenylalanine [cytosol] + threonine [extracellular] -> Na+ [cytosol] + phenylalanine [extracellular] + threonine [cytosol]
   Genes: SLC7A6
   Evidence: PMID 14770309, 14770310 Closed in the default model.

1236. Transport of Methyl-Histidine by System L Transport (Lat2) (MAR09975), EC 3.1.1.4
   phenylalanine [cytosol] + 3-Methylhistidine [extracellular] <-> phenylalanine [extracellular] + 3-Methylhistidine [cytosol]
   Evidence: PMID 2506342

1237. Transport of Methyl-Histidine by System N Transport (MAR09973), EC 3.1.1.4
   Na+ [cytosol] + 3-Methylhistidine [cytosol] -> Na+ [extracellular] + 3-Methylhistidine [extracellular]
   Evidence: PMID 2506342 Closed in the default model.

1238. Transport of Methyl-Histidine by System L Transport (Lat1) (MAR09974), EC 3.1.1.4
   leucine [cytosol] + 3-Methylhistidine [extracellular] -> leucine [extracellular] + 3-Methylhistidine [cytosol]
   Evidence: PMID 2506342 Closed in the default model.

1239. Leucine Transport by B0At3 (MAR09892)
   chloride [extracellular] + leucine [extracellular] + Na+ [extracellular] -> chloride [cytosol] + leucine [cytosol] + Na+ [cytosol]
   Genes: CLTRN and SLC6A18 Closed in the default model.

1240. MAR05776
   leucine [cytosol] + Na+ [extracellular] + valine [extracellular] -> leucine [extracellular] + Na+ [cytosol] + valine [cytosol]
   Genes: SLC7A6
   Evidence: PMID 14770309, 14770310 Closed in the default model.

1241. Transport of 3-O-Methyldopa (MAR10162)
   leucine [cytosol] + 3-O-methyldopa [extracellular] <-> 3-O-methyldopa [cytosol] + leucine [extracellular]
   Evidence: PMID 2095572

1242. Transport of 3-Methoxy-Tyrosine into Mitochondrial (MAR11469)
   3-O-methyldopa [cytosol] -> 3-O-methyldopa [mitochondria] Closed in the default model.

1243. MAR05089
   valine [cytosol] -> valine [extracellular]
   Genes: (SLC7A8 and SLC3A2) or SLC7A2 or SLC7A5 or SLC36A1 or SLC7A1 or SLC43A1 or SLC7A7 or SLC7A3 or SLC43A2
   Evidence: PMID 12930836, 16288981, 911815, 10049700, 10574970, 11389679, 11557028, 11564694, 12824232, 14574404 Closed in the default model.

1244. MAR05314
   Na+ [extracellular] + valine [extracellular] -> Na+ [cytosol] + valine [cytosol]
   Genes: SLC6A15 or SLC6A19 or SLC6A14
   Evidence: PMID 12930836, 17322374 Closed in the default model.

1245. MAR05643
   Na+ [extracellular] + serine [extracellular] + valine [cytosol] -> Na+ [cytosol] + serine [cytosol] + valine [extracellular]
   Genes: SLC7A6 or SLC7A5
   Evidence: PMID 14770309, 14770310 Closed in the default model.

1246. MAR05695
   Na+ [extracellular] + serine [cytosol] + tyrosine [extracellular] -> Na+ [cytosol] + serine [extracellular] + tyrosine [cytosol]
   Genes: SLC7A6
   Evidence: PMID 14770309, 14770310 Closed in the default model.

1247. MAR06374
   H+ [extracellular] + serine [extracellular] -> H+ [cytosol] + serine [cytosol]
   Genes: SLC36A1 or SLC36A4 or SLC36A3 or SLC36A2
   Evidence: PMID 12748860 Closed in the default model.

1248. MAR05770
   Na+ [extracellular] + serine [cytosol] + valine [extracellular] -> Na+ [cytosol] + serine [extracellular] + valine [cytosol]
   Genes: SLC7A6
   Evidence: PMID 14770309, 14770310 Closed in the default model.

1249. MAR06375
   Na+ [extracellular] + serine [extracellular] -> Na+ [cytosol] + serine [cytosol]
   Genes: SLC6A15 or SLC38A1 or SLC38A2 or SLC38A4 or SLC6A19 or SLC6A14
   Evidence: PMID 12845534, 10823827, 11452978, 15632147 Closed in the default model.

1250. MAR05785
   Na+ [extracellular] + serine [cytosol] + threonine [extracellular] -> Na+ [cytosol] + serine [extracellular] + threonine [cytosol]
   Genes: SLC7A6 or SLC1A5 or SLC1A4
   Evidence: PMID 14770309, 14770310 Closed in the default model.

1251. MAR06381
   H+ [cytosol] + Na+ [extracellular] + serine [extracellular] -> H+ [extracellular] + Na+ [cytosol] + serine [cytosol]
   Genes: SLC38A5 or SLC38A1 or SLC38A2 or SLC38A4 or SLC6A14
   Evidence: PMID 12845534 Closed in the default model.

1252. MAR08687
   cystine [extracellular] + serine [cytosol] -> cystine [cytosol] + serine [extracellular]
   Genes: SLC7A9 and SLC7A6 and SLC3A1 Closed in the default model.

1253. MAR08735
   H+ [cytosol] + 2 Na+ [extracellular] + serine [extracellular] -> H+ [extracellular] + 2 Na+ [cytosol] + serine [cytosol]
   Genes: SLC38A5 Closed in the default model.

1254. MAR05114
   serine [cytosol] -> serine [mitochondria]
   Genes: SFXN1 or SFXN3
   Evidence: PMID 30442778 Closed in the default model.

1255. MAR04468
   serine [cytosol] -> serine [peroxisome] Closed in the default model.

1256. MAR09600
   chloride [extracellular] + 2 Na+ [extracellular] + serine [extracellular] -> chloride [cytosol] + 2 Na+ [cytosol] + serine [cytosol]
   Genes: SLC6A9 or SLC6A14 Closed in the default model.

1257. Serine Transport by B0At3 (MAR09904)
   chloride [extracellular] + Na+ [extracellular] + serine [extracellular] -> chloride [cytosol] + Na+ [cytosol] + serine [cytosol]
   Genes: CLTRN and SLC6A18 Closed in the default model.

1258. MAR05674
   Na+ [extracellular] + threonine [cytosol] + tryptophan [extracellular] -> Na+ [cytosol] + threonine [extracellular] + tryptophan [cytosol]
   Genes: SLC7A6 or SLC7A5
   Evidence: PMID 14770309, 14770310 Closed in the default model.